Caprolactam degradation in Burkholderia mallei (strain NCTC 10247)
Subsystem of Path2Models BMID000000140227, a genome-scale metabolic model of Burkholderia mallei (strain NCTC 10247). It holds 5 reactions and 9 genes.
The model assigns no subsystems; reactions are grouped by the KEGG pathway of their KEGG reaction, so a group may be only a fragment of its pathway. Arrows are two-way because the pipeline did not curate directions.

1. (3S)-3-hydroxyacyl-CoA hydro-lyase (MNXR60329_i), EC 4.2.1.17
   H2O + 2,3-didehydroadipoyl-CoA <-> 3-hydroxyadipyl-CoA  (intracellular)
   Genes: BMA10247_3213 or BMA10247_A1899 or BMA10247_2730

2. (S)-3-hydroxyacyl-CoA:NAD+ oxidoreductase (MNXR60328_i), EC 1.1.1.157, 1.1.1.35
   H(+) + NADH(2-) + 3-oxoadipyl-CoA(5-) <-> 3-hydroxyadipyl-CoA + NAD(+)  (intracellular)
   Genes: BMA10247_A1957 or BMA10247_2730 or MetaCyc_GH97_2402_MONOMER

3. 6-oxohexanoate:NADP oxidoreductase (MNXR6968_i), EC 1.2.1.4, 1.2.1.63
   H2O + NADP(+) + 6-oxohexanoate <-> 2 H(+) + adipate(2-) + NADPH  (intracellular)
   Genes: BMA10247_A0042 or BMA10247_A0877

4. epsilon-Caprolactone lactonohydrolase (MNXR15422_i), EC 3.1.1.-, 3.1.1.17
   H2O + hexano-6-lactone <-> H(+) + 6-hydroxyhexanoate  (intracellular)
   Genes: BMA10247_A0046

5. N-cyclohexylformamide hydro-lyase (MNXR7344_i), EC 4.2.1.103
   H2O + cyclohexyl isocyanide(1+) <-> H(+) + N-cyclohexylformamide  (intracellular)
   Genes: MetaCyc_GH97_5548_MONOMER